One subsystem of Reduced_model_CF_ZeLa_P8_Bio146 (LewisLabUCSD/iCHO3K), a genome-scale metabolic model of an organism or community that the file does not name: 42 reactions and 36 genes.

1. Arachidonate 5-lipoxygenase, EC 1.13.11.34
   5-hydroperoxy-6-trans-8,11,14-cis-eicosatetraenoate -> h2o + leukotriene a4 cytosol  (cytosol)
   Genes: Alox5

2. Leukotriene A-4 hydrolase, EC 3.3.2.6
   h2o + leukotriene a4 cytosol -> 5,12-dihydroxy-6,8,10,14-eicosatetraenoic acid  (cytosol)
   Genes: Lta4h

3. GapFill-R03866
   H+ + o2 + NADPH + 5,12-dihydroxy-6,8,10,14-eicosatetraenoic acid <-> h2o + NADP+ + w-hydroxyl leukotriene b4  (cytosol)
   Genes: LOC100755384 or LOC100761725 or LOC100773031 or LOC100773326 or LOC100774306 or LOC100774594

4. Alcohol Dehydrogenase
   NAD+ + w-hydroxyl leukotriene b4 <-> H+ + NADH + 20-oxo-leukotriene b4  (cytosol)
   Genes: Adhfe1 or LOC100767061 or Adh7 or Adh5 or LOC100767633

5. RE3012
   h2o + NAD+ + 20-oxo-leukotriene b4 <-> 2 H+ + NADH + w-carboxy leukotriene b4  (cytosol)
   Genes: Aldh9a1 or LOC100757371

6. RE3597
   H+ + NADPH + w-carboxy leukotriene b4 <-> NADP+ + 20-cooh-10,11-dihydro-ltb4  (cytosol)

7. RE3437
   10,11-dihydro-20-trihydroxy-leukotriene b4 <-> H+ + h2o + 20-cooh-10,11-dihydro-ltb4  (cytosol)

8. RE3010
   NAD+ + 5,12-dihydroxy-6,8,10,14-eicosatetraenoic acid <-> H+ + NADH + 12-oxo-leukotriene b4  (cytosol)
   Genes: Chcr2 or LOC100752270 or Chcr1 or Cbr3

9. RE3430
   H+ + NADPH + 12-oxo-leukotriene b4 <-> NADP+ + 10,11-dihydro-12-oxo-ltb4  (cytosol)

10. RE3432
   H+ + NADPH + 10,11-dihydro-12-oxo-ltb4 <-> NADP+ + 10,11-dihydro-leukotriene b4  (cytosol)
   Genes: Chcr2 or LOC100752270 or Chcr1 or Cbr3

11. RE3431
   10,11-dihydro-leukotriene b4 <-> 10,11-dihydro-12-epi-leukotriene b4  (cytosol)

12. RE3434
   H+ + o2 + NADPH + 10,11-dihydro-12-epi-leukotriene b4 -> h2o + NADP+ + 20-oh-10,11-dihydro-leukotriene b4  (cytosol)

13. RE3436
   H+ + o2 + NADPH + 20-oh-10,11-dihydro-leukotriene b4 -> h2o + NADP+ + 10,11-dihydro-20-dihydroxy-ltb4  (cytosol)

14. RE3435
   H+ + o2 + NADPH + 10,11-dihydro-20-dihydroxy-ltb4 -> h2o + NADP+ + 10,11-dihydro-20-trihydroxy-leukotriene b4  (cytosol)

15. Carbonyl Reductase (NADPH)
   NADP+ + 10,11-dihydro-12-epi-leukotriene b4 <-> H+ + NADPH + 10,11-dihydro-12-oxo-ltb4  (cytosol)
   Genes: LOC100771290 or Cbr3

16. NADP-Dependent Leukotriene B4 12-Hydroxydehydrogenase
   NADP+ + 5,12-dihydroxy-6,8,10,14-eicosatetraenoic acid -> H+ + NADPH + 12-oxo-leukotriene b4  (cytosol)
   Genes: Ptgr1

17. Prostaglandin-Endoperoxide Synthase
   2 o2 + arachidonic acid -> prostaglandin-g2  (endoplasmic reticulum)
   Genes: Ptgs2 or Ptgs1

18. Prostaglandin-Endoperoxide Synthase
   2 H+ + prostaglandin-g2 -> h2o + prostaglandin h2  (endoplasmic reticulum)
   Genes: Ptgs2 or Ptgs1

19. Thromboxane-A synthase, EC 5.3.99.5
   prostaglandin h2 -> thromboxane a2  (endoplasmic reticulum)
   Genes: Tbxas1

20. RE3477
   h2o [endoplasmic reticulum] + thromboxane a2 [endoplasmic reticulum] <-> 2 H+ [cytosol] + 11-Dehydro-thromboxane B2 [cytosol]

21. Prostaglandin-Endoperoxide Synthase
   2 o2 + dihomo-gamma-linolenic acid (n-6) -> prostaglandin g1  (cytosol)
   Genes: Ptgs2 or Ptgs1

22. Prostaglandin G/H synthase
   H+ + 2 o2 + NADPH + arachidonic acid -> h2o + NADP+ + prostaglandin h2  (cytosol)
   Genes: Ptgs2 or Ptgs1

23. Prostaglandin-E Synthase, EC 5.3.99.3
   prostaglandin h2 -> prostaglandin e2  (cytosol)
   Genes: Ptges3

24. Carbonyl reductase [NADPH] 1, EC 1.1.1.189
   H+ + NADPH + prostaglandin e2 -> NADP+ + prostaglandin f2alpha  (cytosol)
   Genes: Chcr2 or LOC100752270 or Chcr1 or LOC100753466

25. HMR 1325
   NAD+ + prostaglandin f2alpha -> H+ + NADH + prostaglandin h2  (cytosol)

26. Prostaglandin-E2 Synthase
   H+ + prostaglandin e2 <-> h2o + prostaglandin-b2  (cytosol)
   Genes: Ptgs2 or Ptgs1

27. Prostaglandin A2 synthase
   h2o + prostaglandin a2 <-> prostaglandin e2  (cytosol)
   Genes: Rpp14 or Scarf2

28. Prostaglandin G/H synthase
   2 o2 + H+ + NADPH + arachidonic acid -> h2o + NADP+ + prostaglandin h2  (endoplasmic reticulum)
   Genes: Ptgs2 or Ptgs1

29. RE3010
   NAD+ + leukotriene b4(1-) <-> H+ + NADH + 12-oxo-leukotriene b4  (mitochondrion)
   Genes: LOC100771290

30. RE3432
   H+ + NADPH + 10,11-dihydro-12-oxo-ltb4 <-> NADP+ + 10,11-dihydro-12-epi-leukotriene b4  (mitochondrion)
   Genes: LOC100771290

31. RE3446
   CoA + atp c10h12n5o13p3 + 10,11-dihydro-12-epi-leukotriene b4 <-> amp c10h12n5o7p + diphosphate + 10,11-dihydro-ltb4-coa  (mitochondrion)
   Genes: Acsl6 or Acsl5 or Acsl3 or Acsl1 or Acsl4

32. Long-Chain-Fatty-Acid Coenzyme A Ligase
   CoA + atp c10h12n5o13p3 + 10,11-dihydro-leukotriene b4 <-> amp c10h12n5o7p + diphosphate + 10,11-dihydro-ltb4-coa  (mitochondrion)
   Genes: Acsl4 or Acsbg1 or Acsl3 or Acsbg2 or Slc27a2 or Acsl1 or Acsl6 or Acsl5

33. RE3432
   H+ + NADPH + 10,11-dihydro-12-oxo-ltb4 <-> NADP+ + 10,11-dihydro-12-epi-leukotriene b4  (peroxisome)
   Genes: LOC100771290

34. RE3446
   CoA + atp c10h12n5o13p3 + 10,11-dihydro-12-epi-leukotriene b4 <-> diphosphate + amp c10h12n5o7p + 10,11-dihydro-ltb4-coa  (peroxisome)
   Genes: Acsl6 or Acsl3 or Acsl1 or Acsl4 or Slc27a2 or Acsl5

35. Long-Chain-Fatty-Acid Coenzyme A Ligase
   CoA + atp c10h12n5o13p3 + 10,11-dihydro-leukotriene b4 <-> diphosphate + amp c10h12n5o7p + 10,11-dihydro-ltb4-coa  (peroxisome)
   Genes: Acsl4 or Acsbg1 or Acsl3 or Acsbg2 or Slc27a2 or Acsl1 or Acsl6 or Acsl5

36. RE3496
   pgh3 <-> prostaglandin e3  (cytosol)

37. Prostaglandin-E Synthase
   prostaglandin h3 <-> prostaglandin e3  (cytosol)

38. RE3587
   prostaglandin h1 <-> prostaglandin e1  (cytosol)

39. Carbonyl Reductase (NADPH)
   NADP+ + leukotriene b4(1-) -> H+ + NADPH + 12-oxo-leukotriene b4  (mitochondrion)
   Genes: Cbr3

40. Carbonyl Reductase (NADPH)
   H+ + NADPH + 10,11-dihydro-12-oxo-ltb4 -> NADP+ + 10,11-dihydro-leukotriene b4  (mitochondrion)
   Genes: Cbr3

41. Carbonyl Reductase (NADPH)
   H+ + NADPH + 10,11-dihydro-12-oxo-ltb4 -> NADP+ + 10,11-dihydro-leukotriene b4  (peroxisome)
   Genes: Cbr3

42. Prostaglandin-Endoperoxide Synthase
   2 H+ + 2 o2 + NADPH + 5,8,11,14,17-eicosapentenoic acid -> h2o + NADP+ + prostaglandin h3  (cytosol)
   Genes: Ptgs2 or Ptgs1

Genes: Alox5, Chcr2, LOC100752270, Chcr1, LOC100753466, LOC100755384, LOC100761725, LOC100773031, LOC100773326, LOC100774306, LOC100774594, Ptgs2, Ptgs1, Lta4h, Ptges3, Cbr3, LOC100771290, Aldh9a1, LOC100757371, Acsl6, Acsl5, Acsl3, Acsl1, Acsl4, Slc27a2, Tbxas1, Adhfe1, LOC100767061, Adh7, Adh5, LOC100767633, Acsbg1, Acsbg2, Ptgr1, Rpp14, Scarf2

Subsystem: EICOSANOID METABOLISM